Fatty Acid Degradation in Staphylococcus aureus
Subsystem of 72759.16 (emmamglass/PATHGENN), a genome-scale metabolic model of Staphylococcus aureus. It holds 8 reactions and 13 genes.
The model file names no subsystems; reactions are grouped by the subsystem or pathway that their identifiers have in BiGG, VMH, KEGG or MetaCyc, so a group may be only a fragment of its pathway.
Identifiers like sah:SaurJH1_0223 are KEGG genes, often of other species, which seem to stand in for this genome's matching genes.

reaction | equation | compartment | EC | gene rule | PMID
Glutaryl-CoA:(acceptor) 2,3-oxidoreductase (decarboxylating) | FAD + Glutaryl-CoA + H+ <=> Crotonyl-CoA + FADH2 + CO2 | cytosol | 1.3.99.7 | sah:SaurJH1_0223 | -
Butanoyl-CoA:oxygen 2-oxidoreductase | FAD + Butyryl-CoA <=> Crotonyl-CoA + FADH2 | cytosol | 1.3.3.6, 1.3.8.1, 1.3.99.- | csh:Closa_3930 | -
Probable Enoyl-Coa Hydratase/Isomerase | H2O + Crotonyl-CoA <=> (S)-3-Hydroxybutyryl-CoA | cytosol | 4.2.1.-, 4.2.1.17, 4.2.1.55 | dex:HWD60_13890 | -
Long-Chain-3-Hydroxyacyl-Coa Dehydrogenase | NAD + (S)-3-Hydroxybutyryl-CoA <=> NADH + H+ + Acetoacetyl-CoA | cytosol | 1.1.1.211, 1.1.1.35 | sau:SA0224 | -
Acetyl-Coa C-Acyltransferase, Putative / 3-Ketoacyl-Coa Thiolase, Putative | 2 Acetyl-CoA <=> Acetoacetyl-CoA + CoA | cytosol | 2.3.1.9 | sau:SA0534 or sad:SAAV_0322 | -
primary_alcohol:NAD+ oxidoreductase | 1-Alcohol + NAD <=> NADH + H+ + RCHO | cytosol | 1.1.1.1, 1.1.1.71 | bals:HWV54_06770 or sau:SA0143 or sah:SaurJH1_0643 or reh:H16_B1699 | -
Aldehyde:NAD+ oxidoreductase | RCHO + H2O + NAD <=> Fatty acid + NADH + 2 H+ | cytosol | 1.2.1.3, 1.2.1.5 | sau:SA1924 or sau:SA0162 or sau:SA1736 | -
Palmitoyl-CoA:oxygen 2-oxidoreductase | FAD + Palmitoyl-CoA => FADH2 + (2E)-Hexadecenoyl-CoA | cytosol | 1.3.3.6, 1.3.8.9, 1.3.99.- | - | -

Genes: sau:SA1924, sau:SA0162, sau:SA1736, sah:SaurJH1_0223, bals:HWV54_06770, sau:SA0143, sah:SaurJH1_0643, reh:H16_B1699, sau:SA0534, sad:SAAV_0322, csh:Closa_3930, dex:HWD60_13890, sau:SA0224